Microbial metabolism in diverse environments - Billgrantia tianxiuensis (part 1 of 3)
KEGG pathway htx01120
Organism: Billgrantia tianxiuensis (Prokaryotes > Bacteria > other Gammaproteobacteria > Billgrantia)
Genes are placed on KEGG's reference pathway by orthology. The organism may not use every step.
Only part of this genome's gene assignments is listed here.
Class: Pathway map

Methylcitrate cycle (module M00982, complete in this genome)
1) Oxaloacetate + Propanoyl-CoA <=> 2-Methylcitrate. 2-Methylcitrate + CoA <=> Propanoyl-CoA + Oxaloacetate + H2O (R00931, EC 2.3.3.5). Catalysed by 2-methylcitrate synthase: EKK97_15990.
2) 2-Methylcitrate <=> 2-Methyl-trans-aconitate. 2-Methylcitrate <=> 2-Methyl-trans-aconitate + H2O (R11263, EC 4.2.1.117). Catalysed by 2-methylcitrate dehydratase (2-methyl-trans-aconitate forming): acnD (EKK97_15985).
3) 2-Methyl-trans-aconitate <=> (Z)-But-2-ene-1,2,3-tricarboxylate (R11264, EC 5.3.3.-). Catalysed by 2-methylaconitate isomerase: prpF (EKK97_15980).
- Alternative to steps 2-3: 2-Methylcitrate <=> (Z)-But-2-ene-1,2,3-tricarboxylate. 2-Methylcitrate <=> (Z)-But-2-ene-1,2,3-tricarboxylate + H2O (R04424, EC 4.2.1.79). Catalysed by 2-methylcitrate dehydratase: prpD (EKK97_15975).
4) (Z)-But-2-ene-1,2,3-tricarboxylate <=> (2S,3R)-3-Hydroxybutane-1,2,3-tricarboxylate. (2S,3R)-3-Hydroxybutane-1,2,3-tricarboxylate <=> (Z)-But-2-ene-1,2,3-tricarboxylate + H2O (R04425, EC 4.2.1.99). Catalysed by aconitate hydratase A / 2-methylisocitrate dehydratase: acnA (EKK97_02940).
5) (2S,3R)-3-Hydroxybutane-1,2,3-tricarboxylate <=> Succinate. (2S,3R)-3-Hydroxybutane-1,2,3-tricarboxylate <=> Pyruvate + Succinate (R00409, EC 4.1.3.30). Catalysed by isocitrate/methylisocitrate lyase: EKK97_07850; methylisocitrate lyase: prpB (EKK97_15995).
6) Succinate <=> Fumarate. Quinone + Succinate <=> Hydroquinone + Fumarate (R02164, EC 1.3.5.1). Catalysed by succinate dehydrogenase flavoprotein subunit: EKK97_07625; succinate dehydrogenase iron-sulfur subunit: EKK97_01205; succinate dehydrogenase cytochrome b subunit: sdhC (EKK97_07615); succinate dehydrogenase membrane anchor subunit: sdhD (EKK97_07620).
7) Fumarate <=> (S)-Malate. (S)-Malate <=> Fumarate + H2O (R01082, EC 4.2.1.2). Catalysed by fumarate hydratase, class I: EKK97_12130; fumarate hydratase, class II: EKK97_10470.
8) (S)-Malate <=> Oxaloacetate. (S)-Malate + NAD+ <=> Oxaloacetate + NADH + H+ (R00342, EC 1.1.1.37). Catalysed by malate dehydrogenase: EKK97_16985.

Nicotinate degradation, nicotinate => fumarate (module M00622, complete in this genome)
1) Nicotinate <=> 6-Hydroxynicotinate. Nicotinate + H2O + 2 Ferricytochrome <=> 6-Hydroxynicotinate + 2 Ferrocytochrome + 2 H+ (R09473, EC 1.17.2.1). Catalysed by nicotinate dehydrogenase subunit A: EKK97_06035; nicotinate dehydrogenase subunit B: EKK97_06030.
2) 6-Hydroxynicotinate <=> 2,5-Dihydroxypyridine. 6-Hydroxynicotinate + NADH + Oxygen + H+ <=> 2,5-Dihydroxypyridine + NAD+ + CO2 + H2O (R08764, EC 1.14.13.114). Catalysed by 6-hydroxynicotinate 3-monooxygenase: EKK97_06040.
3) 2,5-Dihydroxypyridine <=> N-Formylmaleamic acid. 2,5-Dihydroxypyridine + Oxygen <=> N-Formylmaleamic acid (R09125, EC 1.13.11.9). Catalysed by 2,5-dihydroxypyridine 5,6-dioxygenase: EKK97_06015.
4) N-Formylmaleamic acid <=> Maleamate. N-Formylmaleamic acid + H2O <=> Maleamate + Formate (R09126, EC 3.5.1.106). Catalysed by N-formylmaleamate deformylase: EKK97_06045.
5) Maleamate <=> Maleic acid. Maleic acid + Ammonia <=> Maleamate + H2O (R03540, EC 3.5.1.107). Catalysed by maleamate amidohydrolase: EKK97_06055.
6) Maleic acid <=> Fumarate (R01087, EC 5.2.1.1). Catalysed by maleate isomerase: EKK97_06050.

Ectoine biosynthesis, aspartate => ectoine (module M00033, complete in this genome)
1) L-Aspartate <=> 4-Phospho-L-aspartate. ATP + L-Aspartate <=> ADP + 4-Phospho-L-aspartate (R00480, EC 2.7.2.4). Catalysed by aspartate kinase: EKK97_03325, EKK97_22225.
2) 4-Phospho-L-aspartate <=> L-Aspartate 4-semialdehyde. L-Aspartate 4-semialdehyde + Orthophosphate + NADP+ <=> 4-Phospho-L-aspartate + NADPH + H+ (R02291, EC 1.2.1.11). Catalysed by aspartate-semialdehyde dehydrogenase: asd (EKK97_14305).
3) L-Aspartate 4-semialdehyde <=> L-2,4-Diaminobutanoate. L-Glutamate + L-Aspartate 4-semialdehyde <=> 2-Oxoglutarate + L-2,4-Diaminobutanoate (R06977, EC 2.6.1.76). Catalysed by diaminobutyrate-2-oxoglutarate transaminase: ectB (EKK97_11950); L-2,4-diaminobutyrate transaminase: EKK97_17800.
4) L-2,4-Diaminobutanoate <=> N(gamma)-Acetyldiaminobutyrate. L-2,4-Diaminobutanoate + Acetyl-CoA <=> N(gamma)-Acetyldiaminobutyrate + CoA (R06978, EC 2.3.1.178). Catalysed by L-2,4-diaminobutyric acid acetyltransferase: ectA (EKK97_11955).
5) N(gamma)-Acetyldiaminobutyrate <=> Ectoine. N(gamma)-Acetyldiaminobutyrate <=> H2O + Ectoine (R06979, EC 4.2.1.108). Catalysed by L-ectoine synthase: EKK97_11945.

Pentose phosphate pathway, non-oxidative phase, fructose-6P => ribose-5P (module M00007, complete in this genome)
1) D-Fructose 6-phosphate + D-Glyceraldehyde 3-phosphate <=> D-Erythrose 4-phosphate + D-Xylulose 5-phosphate (R01067, EC 2.2.1.1). Catalysed by transketolase: tkt (EKK97_02380).
2) D-Erythrose 4-phosphate + D-Fructose 6-phosphate <=> Sedoheptulose 7-phosphate + D-Glyceraldehyde 3-phosphate. Sedoheptulose 7-phosphate + D-Glyceraldehyde 3-phosphate <=> D-Erythrose 4-phosphate + D-Fructose 6-phosphate (R08575, EC 2.2.1.2). Catalysed by transaldolase: tal (EKK97_07495), tal (EKK97_08420).
3) Sedoheptulose 7-phosphate + D-Glyceraldehyde 3-phosphate <=> D-Ribose 5-phosphate + D-Xylulose 5-phosphate (R01641, EC 2.2.1.1). Catalysed by transketolase: tkt.
4) D-Xylulose 5-phosphate <=> D-Ribulose 5-phosphate. D-Ribulose 5-phosphate <=> D-Xylulose 5-phosphate (R01529, EC 5.1.3.1). Catalysed by ribulose-phosphate 3-epimerase: EKK97_16130.
5) D-Ribulose 5-phosphate <=> D-Ribose 5-phosphate. D-Ribose 5-phosphate <=> D-Ribulose 5-phosphate (R01056, EC 5.3.1.6). Catalysed by ribose 5-phosphate isomerase A: rpiA (EKK97_00095).

Denitrification, nitrate => nitrogen (module M00529, complete in this genome)
1) Nitrate <=> Nitrite. Nitrite + Acceptor + H2O <=> Nitrate + Reduced acceptor (R00798, EC 1.7.99.-). Catalysed by nitrate reductase / nitrite oxidoreductase, alpha subunit: EKK97_01475; nitrate reductase / nitrite oxidoreductase, beta subunit: narH (EKK97_01480); nitrate reductase gamma subunit: narI (EKK97_01490); nitrate reductase (cytochrome): napA (EKK97_21540); nitrate reductase (cytochrome), electron transfer subunit: EKK97_21535.
- Alternative to step 1: Nitrate => Nitrite. 2 Ferrocytochrome + Nitrate <=> 2 Ferricytochrome + Nitrite + H2O (R03071, EC 1.9.6.1). Catalysed by nitrate reductase (cytochrome): napA.
2) Nitrite <=> Nitric oxide. Nitric oxide + H2O + Ferricytochrome c <=> Nitrite + Ferrocytochrome c + H+ (R00783, EC 1.7.2.1). Catalysed by nitrite reductase (NO-forming) / hydroxylamine reductase: EKK97_00825. Alternatively: Nitric oxide + H2O + Oxidized azurin <=> Nitrite + Reduced azurin + H+ (R00785, EC 1.7.2.1). Catalysed by nitrite reductase (NO-forming) / hydroxylamine reductase: EKK97_00825.
3) Nitric oxide <=> Nitrous oxide. 2 Nitric oxide + 2 Ferrocytochrome c + 2 H+ <=> Nitrous oxide + 2 Ferricytochrome c + H2O (R00294, EC 1.7.2.5). Catalysed by nitric oxide reductase subunit B: EKK97_01300.
4) Nitrous oxide <=> Nitrogen. Nitrogen + 2 Ferricytochrome c + H2O <=> Nitrous oxide + 2 Ferrocytochrome c + 2 H+ (R02804, EC 1.7.2.4). Catalysed by nitrous-oxide reductase: EKK97_00870.

Ectoine degradation, ectoine => aspartate (module M00919, complete in this genome)
1) Ectoine <=> N(alpha)-Acetyl-L-2,4-diaminobutyrate. Ectoine + H2O <=> N(alpha)-Acetyl-L-2,4-diaminobutyrate (R09800, EC 3.5.4.44). Catalysed by ectoine hydrolase: doeA (EKK97_17870).
2) N(alpha)-Acetyl-L-2,4-diaminobutyrate <=> L-2,4-Diaminobutanoate. N(alpha)-Acetyl-L-2,4-diaminobutyrate + H2O <=> L-2,4-Diaminobutanoate + Acetate (R09801, EC 3.5.1.125). Catalysed by N2-acetyl-L-2,4-diaminobutanoate deacetylase: doeB (EKK97_17865).
3) L-2,4-Diaminobutanoate <=> L-Aspartate 4-semialdehyde. Reaction R06977 (ectB, EKK97_17800), as in step 3 of module M00033.
4) L-Aspartate 4-semialdehyde <=> L-Aspartate. L-Aspartate 4-semialdehyde + NAD+ + H2O <=> L-Aspartate + NADH + H+ (R09805, EC 1.2.1.-). Catalysed by aspartate-semialdehyde dehydrogenase: EKK97_17805.

Dissimilatory nitrate reduction, nitrate => ammonia (module M00530, complete in this genome)
1) Nitrate => Nitrite. Reaction R00798 (EKK97_01475, narH, narI, napA, EKK97_21535), as in step 1 of module M00529. Alternatively: Nitrate + Hydroquinone <=> Nitrite + Quinone + H2O (R09497, EC 1.7.5.1). Catalysed by nitrate reductase / nitrite oxidoreductase, alpha subunit: EKK97_01475; nitrate reductase / nitrite oxidoreductase, beta subunit: narH; nitrate reductase gamma subunit: narI. Alternatively: Reaction R03071 (napA), as in the alternative to step 1 of module M00529.
2) Nitrite <=> Ammonia. Ammonia + 3 NAD+ + 2 H2O <=> Nitrite + 3 NADH + 3 H+ (R00787, EC 1.7.1.15, 1.7.1.4). Catalysed by nitrite reductase (NADH) large subunit: EKK97_06565; nitrite reductase (NADH) small subunit: nirD (EKK97_06560); nitrite reductase [NAD(P)H] large subunit: EKK97_06570.

Phosphate acetyltransferase-acetate kinase pathway, acetyl-CoA => acetate (module M00579, complete in this genome)
1) Acetyl-CoA <=> Acetyl phosphate. Acetyl-CoA + Orthophosphate <=> CoA + Acetyl phosphate (R00230, EC 2.3.1.8). Catalysed by phosphate acetyltransferase: EKK97_09310; phosphate acetyltransferase: EKK97_07095.
2) Acetyl phosphate <=> Acetate. ATP + Acetate <=> ADP + Acetyl phosphate (R00315, EC 2.7.2.1). Catalysed by acetate kinase: EKK97_07100.

Reductive pentose phosphate cycle (Calvin cycle) (module M00165, partly present)
1) CO2 + D-Ribulose 1,5-bisphosphate <=> 3-Phospho-D-glycerate. Reaction R00024.
2) 3-Phospho-D-glycerate <=> 3-Phospho-D-glyceroyl phosphate. ATP + 3-Phospho-D-glycerate <=> ADP + 3-Phospho-D-glyceroyl phosphate (R01512, EC 2.7.2.3). Catalysed by phosphoglycerate kinase: EKK97_02355.
3) 3-Phospho-D-glyceroyl phosphate <=> D-Glyceraldehyde 3-phosphate. D-Glyceraldehyde 3-phosphate + Orthophosphate + NAD+ <=> 3-Phospho-D-glyceroyl phosphate + NADH + H+ (R01061, EC 1.2.1.12). Catalysed by glyceraldehyde 3-phosphate dehydrogenase (phosphorylating): EKK97_14490, gap (EKK97_22290).
4) D-Glyceraldehyde 3-phosphate <=> Glycerone phosphate (R01015, EC 5.3.1.1). Catalysed by triosephosphate isomerase (TIM): EKK97_22075.
5) D-Glyceraldehyde 3-phosphate + Glycerone phosphate <=> D-Fructose 1,6-bisphosphate. D-Fructose 1,6-bisphosphate <=> Glycerone phosphate + D-Glyceraldehyde 3-phosphate (R01068, EC 4.1.2.13). Catalysed by fructose-bisphosphate aldolase, class II: EKK97_02350.
6) D-Fructose 1,6-bisphosphate <=> D-Fructose 6-phosphate. Reaction R00762.
7) D-Fructose 6-phosphate + D-Glyceraldehyde 3-phosphate <=> D-Erythrose 4-phosphate + D-Xylulose 5-phosphate. Reaction R01067 (tkt), as in step 1 of module M00007.
8) D-Erythrose 4-phosphate + Glycerone phosphate <=> Sedoheptulose 1,7-bisphosphate. Sedoheptulose 1,7-bisphosphate <=> Glycerone phosphate + D-Erythrose 4-phosphate (R01829, EC 4.1.2.13). Catalysed by fructose-bisphosphate aldolase, class II: EKK97_02350.
9) From the product of step 7: D-Erythrose 4-phosphate + D-Fructose 6-phosphate <=> Sedoheptulose 7-phosphate + D-Glyceraldehyde 3-phosphate. Reaction R08575 (tal), as in step 2 of module M00007.
10) From the product of step 8: Sedoheptulose 1,7-bisphosphate <=> Sedoheptulose 7-phosphate. Reaction R01845.
11) Sedoheptulose 7-phosphate + D-Glyceraldehyde 3-phosphate <=> D-Ribose 5-phosphate + D-Xylulose 5-phosphate. Reaction R01641 (tkt), as in step 3 of module M00007.
12) D-Ribose 5-phosphate <=> D-Ribulose 5-phosphate. Reaction R01056 (rpiA), as in step 5 of module M00007.
13) From the product of step 11: D-Xylulose 5-phosphate <=> D-Ribulose 5-phosphate. Reaction R01529 (EKK97_16130), as in step 4 of module M00007.
14) D-Ribulose 5-phosphate <=> D-Ribulose 1,5-bisphosphate. ATP + D-Ribulose 5-phosphate <=> ADP + D-Ribulose 1,5-bisphosphate (R01523, EC 2.7.1.19). Catalysed by phosphoribulokinase: EKK97_05650.

Reductive citrate cycle (Arnon-Buchanan cycle) (module M00173, partly present)
1) Acetyl-CoA <=> Pyruvate. Reaction R01196 or R10866.
2) Pyruvate <=> Phosphoenolpyruvate. ATP + Pyruvate + H2O <=> AMP + Phosphoenolpyruvate + Orthophosphate (R00199, EC 2.7.9.2). Catalysed by pyruvate, water dikinase: EKK97_10745.
3) Phosphoenolpyruvate <=> Oxaloacetate. Reaction R00345.
- Alternative to steps 2-3: Pyruvate <=> Oxaloacetate. ATP + Pyruvate + HCO3- <=> ADP + Orthophosphate + Oxaloacetate (R00344, EC 6.4.1.1). Catalysed by pyruvate carboxylase subunit A: EKK97_14535.
4) Oxaloacetate <=> (S)-Malate. Reaction R00342 (EKK97_16985), as in step 8 of module M00982.
5) (S)-Malate <=> Fumarate. Reaction R01082 (EKK97_12130, EKK97_10470), as in step 7 of module M00982.
6) Fumarate <=> Succinate. Reaction R02164 (EKK97_07625, EKK97_01205, sdhC, sdhD), as in step 6 of module M00982.
7) Succinate <=> Succinyl-CoA. ATP + Succinate + CoA <=> ADP + Orthophosphate + Succinyl-CoA (R00405, EC 6.2.1.5). Catalysed by succinyl-CoA synthetase alpha subunit: sucD (EKK97_07655); succinyl-CoA synthetase beta subunit: EKK97_07650.
8) Succinyl-CoA <=> 2-Oxoglutarate. Reaction R01197.
9) 2-Oxoglutarate <=> Isocitrate. Isocitrate + NADP+ <=> 2-Oxoglutarate + CO2 + NADPH + H+ (R00267, EC 1.1.1.42). Catalysed by isocitrate dehydrogenase: EKK97_07910, EKK97_07915.
10) Isocitrate <=> cis-Aconitate. Isocitrate <=> cis-Aconitate + H2O (R01900, EC 4.2.1.3). Catalysed by aconitate hydratase: acnA, EKK97_19035.
11) cis-Aconitate <=> Citrate. Citrate <=> cis-Aconitate + H2O (R01325, EC 4.2.1.3). Catalysed by aconitate hydratase: acnA, EKK97_19035.
12) Citrate <=> (3S)-Citryl-CoA. Reaction R01322.
13) (3S)-Citryl-CoA <=> Oxaloacetate + Acetyl-CoA. Reaction R00354.

Pentose phosphate pathway (Pentose phosphate cycle) (module M00004, partly present)
1) beta-D-Glucose 6-phosphate <=> D-Glucono-1,5-lactone 6-phosphate. Reaction R02736 or R10907.
2) D-Glucono-1,5-lactone 6-phosphate <=> 6-Phospho-D-gluconate. D-Glucono-1,5-lactone 6-phosphate + H2O <=> 6-Phospho-D-gluconate (R02035, EC 3.1.1.31). Catalysed by 6-phosphogluconolactonase: pgl (EKK97_17505).
3) 6-Phospho-D-gluconate <=> D-Ribulose 5-phosphate. Reaction R01528 or R10221.
4) D-Ribulose 5-phosphate <=> D-Xylulose 5-phosphate. Reaction R01529 (EKK97_16130), as in step 4 of module M00007.
5) From the product of step 3: D-Ribulose 5-phosphate <=> D-Ribose 5-phosphate. Reaction R01056 (rpiA), as in step 5 of module M00007.
6) D-Ribose 5-phosphate + D-Xylulose 5-phosphate <=> Sedoheptulose 7-phosphate + D-Glyceraldehyde 3-phosphate. Reaction R01641 (tkt), as in step 3 of module M00007.
7) Sedoheptulose 7-phosphate + D-Glyceraldehyde 3-phosphate <=> D-Erythrose 4-phosphate + D-Fructose 6-phosphate. Reaction R08575 (tal), as in step 2 of module M00007.
8) D-Erythrose 4-phosphate + D-Xylulose 5-phosphate <=> D-Fructose 6-phosphate + D-Glyceraldehyde 3-phosphate. Reaction R01067 (tkt), as in step 1 of module M00007.
9) D-Fructose 6-phosphate <=> alpha-D-Glucose 6-phosphate. alpha-D-Glucose 6-phosphate <=> D-Fructose 6-phosphate (R13199, EC 5.3.1.9). Catalysed by glucose-6-phosphate isomerase: EKK97_16590.
10) alpha-D-Glucose 6-phosphate <=> beta-D-Glucose 6-phosphate (R02739, EC 5.1.3.15, 5.3.1.9). Catalysed by glucose-6-phosphate 1-epimerase: EKK97_17465; glucose-6-phosphate isomerase: EKK97_16590.

Formaldehyde assimilation, serine pathway (module M00346, partly present)
1) Glycine <=> L-Serine. 5,10-Methylenetetrahydrofolate + Glycine + H2O <=> Tetrahydrofolate + L-Serine (R00945, EC 2.1.2.1). Catalysed by glycine hydroxymethyltransferase: EKK97_01560, EKK97_17300.
2) L-Serine <=> Hydroxypyruvate. L-Serine + Glyoxylate <=> Hydroxypyruvate + Glycine (R00588, EC 2.6.1.45). Catalysed by alanine-glyoxylate transaminase / serine-glyoxylate transaminase / serine-pyruvate transaminase: EKK97_18435.
3) Hydroxypyruvate <=> D-Glycerate. D-Glycerate + NAD+ <=> Hydroxypyruvate + NADH + H+ (R01388, EC 1.1.1.81). Catalysed by glyoxylate/hydroxypyruvate reductase: EKK97_16755, EKK97_17880.
4) D-Glycerate <=> 2-Phospho-D-glycerate. D-Glycerate + ATP <=> 2-Phospho-D-glycerate + ADP (R08572, EC 2.7.1.165). Catalysed by glycerate 2-kinase: EKK97_18280.
5) 2-Phospho-D-glycerate <=> Phosphoenolpyruvate. 2-Phospho-D-glycerate <=> Phosphoenolpyruvate + H2O (R00658, EC 4.2.1.11). Catalysed by enolase 1/2/3: EKK97_03285.
6) Phosphoenolpyruvate <=> Oxaloacetate. Reaction R00345.
7) Oxaloacetate <=> (S)-Malate. Reaction R00342 (EKK97_16985), as in step 8 of module M00982.
8) (S)-Malate <=> L-Malyl-CoA. Reaction R01256.
9) L-Malyl-CoA <=> Glyoxylate. Reaction R00473.
10) Glyoxylate <=> Glycine. Reaction R00588 (EKK97_18435), as in step 2 of module M00346.

Benzoate degradation, benzoate => catechol / methylbenzoate => methylcatechol (module M00551, partly present)
1) Benzoate <=> (1R,6S)-1,6-Dihydroxycyclohexa-2,4-diene-1-carboxylate. Benzoate + NADH + H+ + Oxygen <=> (1R,6S)-1,6-Dihydroxycyclohexa-2,4-diene-1-carboxylate + NAD+ (R05621, EC 1.14.12.10). Catalysed by benzoate/toluate 1,2-dioxygenase subunit alpha: EKK97_21110; benzoate/toluate 1,2-dioxygenase subunit beta: benB (EKK97_21105); benzoate/toluate 1,2-dioxygenase reductase component: EKK97_21100.
2) (1R,6S)-1,6-Dihydroxycyclohexa-2,4-diene-1-carboxylate <=> Catechol. Reaction R00813.
3) New starting compound: Toluate <=> cis-1,2-Dihydroxy-4-methylcyclohexa-3,5-diene-1-carboxylate. Toluate + Oxygen + NADH + H+ <=> cis-1,2-Dihydroxy-4-methylcyclohexa-3,5-diene-1-carboxylate + NAD+ (R05290, EC 1.14.12.-). Catalysed by benzoate/toluate 1,2-dioxygenase subunit alpha: EKK97_21110; benzoate/toluate 1,2-dioxygenase subunit beta: benB; benzoate/toluate 1,2-dioxygenase reductase component: EKK97_21100.
4) cis-1,2-Dihydroxy-4-methylcyclohexa-3,5-diene-1-carboxylate <=> 4-Methylcatechol. Reaction R05292.
5) New starting compound: o-Toluate <=> 1,2-Dihydroxy-6-methylcyclohexa-3,5-dienecarboxylate. o-Toluate + Oxygen + NADH + H+ <=> 1,2-Dihydroxy-6-methylcyclohexa-3,5-dienecarboxylate + NAD+ (R05428, EC 1.14.12.-). Catalysed by benzoate/toluate 1,2-dioxygenase subunit alpha: EKK97_21110; benzoate/toluate 1,2-dioxygenase subunit beta: benB; benzoate/toluate 1,2-dioxygenase reductase component: EKK97_21100.
6) 1,2-Dihydroxy-6-methylcyclohexa-3,5-dienecarboxylate <=> 2,3-Dihydroxytoluene. Reaction R05314.
7) New starting compound: m-Methylbenzoate <=> 1,6-Dihydroxy-5-methylcyclohexa-2,4-dienecarboxylate. m-Methylbenzoate + NADH + Oxygen + H+ <=> 1,6-Dihydroxy-5-methylcyclohexa-2,4-dienecarboxylate + NAD+ (R05665, EC 1.14.12.-). Catalysed by benzoate/toluate 1,2-dioxygenase subunit alpha: EKK97_21110; benzoate/toluate 1,2-dioxygenase subunit beta: benB; benzoate/toluate 1,2-dioxygenase reductase component: EKK97_21100.
8) 1,6-Dihydroxy-5-methylcyclohexa-2,4-dienecarboxylate <=> 2,3-Dihydroxytoluene. Reaction R05309.

Assimilatory sulfate reduction, sulfate => H2S (module M00176, partly present)
1) Sulfate <=> Adenylyl sulfate. ATP + Sulfate <=> Diphosphate + Adenylyl sulfate (R00529, EC 2.7.7.4). Catalysed by bifunctional enzyme CysN/CysC: cysN (EKK97_12830); sulfate adenylyltransferase subunit 1: cysN (EKK97_16845); sulfate adenylyltransferase subunit 2: cysD (EKK97_12840), cysD (EKK97_16850).
2) Adenylyl sulfate <=> 3'-Phosphoadenylyl sulfate. ATP + Adenylyl sulfate <=> ADP + 3'-Phosphoadenylyl sulfate (R00509, EC 2.7.1.25). Catalysed by bifunctional enzyme CysN/CysC: cysN.
3) 3'-Phosphoadenylyl sulfate <=> Sulfite. Thioredoxin + 3'-Phosphoadenylyl sulfate <=> Thioredoxin disulfide + Sulfite + Adenosine 3',5'-bisphosphate (R02021, EC 1.8.4.8). Catalysed by phosphoadenosine phosphosulfate reductase: EKK97_16010.
4) Sulfite <=> Hydrogen sulfide. Reaction R00858 or R00859.

Catechol ortho-cleavage, catechol => 3-oxoadipate (module M00568, partly present)
1) Catechol <=> cis,cis-Muconate. Reaction R00817.
2) cis,cis-Muconate <=> (S)-5-Oxo-2,5-dihydrofuran-2-acetate (R06989, EC 5.5.1.1). Catalysed by muconate cycloisomerase: EKK97_21125.
3) (S)-5-Oxo-2,5-dihydrofuran-2-acetate <=> 2-Oxo-2,3-dihydrofuran-5-acetate (R06990, EC 5.3.3.4). Catalysed by muconolactone D-isomerase: catC (EKK97_21120).
4) 2-Oxo-2,3-dihydrofuran-5-acetate <=> 3-Oxoadipate. 2-Oxo-2,3-dihydrofuran-5-acetate + H2O <=> 3-Oxoadipate (R02991, EC 3.1.1.24). Catalysed by 3-oxoadipate enol-lactonase / 4-carboxymuconolactone decarboxylase: EKK97_21440.

Galacturonate degradation, bacteria, galacturonate => pyruvate + glyceraldehyde-3P (module M00631, partly present)
1) D-Galacturonate <=> D-Tagaturonate (R01983, EC 5.3.1.12). Catalysed by glucuronate isomerase: EKK97_06750.
2) D-Tagaturonate <=> D-Altronate. Reaction R02555.
3) D-Altronate <=> 2-Dehydro-3-deoxy-D-gluconate. D-Altronate <=> 2-Dehydro-3-deoxy-D-gluconate + H2O (R01540, EC 4.2.1.7). Catalysed by altronate hydrolase: EKK97_12565.
4) 2-Dehydro-3-deoxy-D-gluconate <=> 2-Dehydro-3-deoxy-6-phospho-D-gluconate. Reaction R01541.
5) 2-Dehydro-3-deoxy-6-phospho-D-gluconate <=> Pyruvate + D-Glyceraldehyde 3-phosphate. 2-Dehydro-3-deoxy-6-phospho-D-gluconate <=> D-Glyceraldehyde 3-phosphate + Pyruvate (R05605, EC 4.1.2.14). Catalysed by 2-dehydro-3-deoxyphosphogluconate aldolase / (4S)-4-hydroxy-2-oxoglutarate aldolase: EKK97_17500.

Dimethylsulfoniopropionate (DMSP) degradation, demethylation pathway, DMSP => methanethiol (module M00990, partly present)
1) S,S-Dimethyl-beta-propiothetin <=> 3-(Methylthio)propanoate. Reaction R10333.
2) 3-(Methylthio)propanoate <=> 3-(Methylthio)propanoyl-CoA. ATP + 3-(Methylthio)propanoate + CoA <=> AMP + Diphosphate + 3-(Methylthio)propanoyl-CoA (R10820, EC 6.2.1.44). Catalysed by 3-(methylthio)propionyl---CoA ligase: EKK97_07195.
3) 3-(Methylthio)propanoyl-CoA <=> 3-(Methylthio)acryloyl-CoA. 3-(Methylthio)propanoyl-CoA + Acceptor <=> 3-(Methylthio)acryloyl-CoA + Reduced acceptor (R11130, EC 1.3.99.41). Catalysed by 3-(methylsulfanyl)propanoyl-CoA dehydrogenase: EKK97_08515, EKK97_21255.
4) 3-(Methylthio)acryloyl-CoA <=> Methanethiol + Acetaldehyde. 3-(Methylthio)acryloyl-CoA + 2 H2O <=> Acetaldehyde + Methanethiol + CoA + CO2 (R10936, EC 4.2.1.155). Catalysed by (methylthio)acryloyl-CoA hydratase: EKK97_21245.

Further reactions
- Acetyl-CoA <=> Malonyl-CoA. ATP + Acetyl-CoA + HCO3- <=> ADP + Orthophosphate + Malonyl-CoA (R00742, EC 6.4.1.2). Catalysed by acetyl-CoA carboxylase carboxyl transferase subunit alpha: accA (EKK97_03080).
- 3-Hydroxypropionyl-CoA <=> Propenoyl-CoA. 3-Hydroxypropionyl-CoA <=> Propenoyl-CoA + H2O (R03045, EC 4.2.1.17). Catalysed by 3-hydroxyacyl-CoA dehydrogenase / enoyl-CoA hydratase / 3-hydroxybutyryl-CoA epimerase / enoyl-CoA isomerase: fadB (EKK97_15855).
- Crotonoyl-CoA <=> (S)-3-Hydroxybutanoyl-CoA. (S)-3-Hydroxybutanoyl-CoA <=> Crotonoyl-CoA + H2O (R03026, EC 4.2.1.17). Catalysed by 3-hydroxyacyl-CoA dehydrogenase / enoyl-CoA hydratase / 3-hydroxybutyryl-CoA epimerase / enoyl-CoA isomerase: fadB.
- (S)-3-Hydroxybutanoyl-CoA <=> Acetoacetyl-CoA. (S)-3-Hydroxybutanoyl-CoA + NAD+ <=> Acetoacetyl-CoA + NADH + H+ (R01975, EC 1.1.1.35). Catalysed by 3-hydroxyacyl-CoA dehydrogenase / enoyl-CoA hydratase / 3-hydroxybutyryl-CoA epimerase / enoyl-CoA isomerase: fadB.
- Acetoacetyl-CoA <=> Acetyl-CoA. 2 Acetyl-CoA <=> CoA + Acetoacetyl-CoA (R00238, EC 2.3.1.16, 2.3.1.9). Catalysed by acetyl-CoA C-acetyltransferase: EKK97_01955, EKK97_08490, EKK97_22020; acetyl-CoA acyltransferase: EKK97_08290, fadA (EKK97_15850), EKK97_21270.
- 2-Hydroxymuconate <=> gamma-Oxalocrotonate (R03966, EC 5.3.2.6). Catalysed by 4-oxalocrotonate tautomerase: EKK97_04130, EKK97_09980, EKK97_21025.
- gamma-Oxalocrotonate <=> 2-Hydroxy-2,4-pentadienoate. gamma-Oxalocrotonate <=> 2-Hydroxy-2,4-pentadienoate + CO2 (R02602, EC 4.1.1.77). Catalysed by 2-oxo-3-hexenedioate decarboxylase: EKK97_09975.
- 2-Hydroxy-2,4-pentadienoate <=> 4-Hydroxy-2-oxopentanoate. 2-Hydroxy-2,4-pentadienoate + H2O <=> 4-Hydroxy-2-oxopentanoate (R02601, EC 4.2.1.80). Catalysed by 2-keto-4-pentenoate hydratase: EKK97_09970.
- 4-Hydroxy-2-oxopentanoate <=> Pyruvate + Acetaldehyde. Acetaldehyde + Pyruvate <=> 4-Hydroxy-2-oxopentanoate (R00750, EC 4.1.3.39). Catalysed by 4-hydroxy 2-oxovalerate aldolase: dmpG (EKK97_09990).
- 2-Hydroxy-5-methyl-cis,cis-muconate <=> 2-Oxo-5-methyl-cis-muconate (R05389, EC 5.3.2.6). Catalysed by 4-oxalocrotonate tautomerase: EKK97_04130, EKK97_09980, EKK97_21025.
- 2-Oxo-5-methyl-cis-muconate <=> 2-Hydroxy-cis-hex-2,4-dienoate. 2-Oxo-5-methyl-cis-muconate <=> 2-Hydroxy-cis-hex-2,4-dienoate + CO2 (R05374, EC 4.1.1.77). Catalysed by 2-oxo-3-hexenedioate decarboxylase: EKK97_09975.
